iJN1463_naringenin_mod (SBGlab/introduccion_a_FLYCOP): Heavy Metal Tolerance
Organism: Pseudomonas putida KT2440
13 reactions and 12 genes.
The model file names no subsystems; reactions are grouped by the subsystem or pathway that their identifiers have in BiGG, VMH, KEGG or MetaCyc, so a group may be only a fragment of its pathway.

reaction | equation | compartment | EC | gene rule | PMID
Arsenite transporter via proton antiport  periplasm | Arsenite [cytosol] + H+ [periplasm] -> Arsenite [periplasm] + H+ [cytosol] | several | - | PP_1929 or PP_2717 | -
Cadmium  Cd2  transport out via proton antiport  cytosolexternal | Cadmium [cytosol] + H+ [periplasm] -> Cadmium [extracellular space] + H+ [cytosol] | several | - | PP_0043 and PP_0044 and PP_0045 | -
Cadmium  Cd2  transport out via proton antiport  periplasmexternal | Cadmium [periplasm] + H+ [periplasm] -> Cadmium [extracellular space] + H+ [cytosol] | several | - | PP_0043 and PP_0044 and PP_0045 | -
Chromate reductase | Chromate + 2 H+ + 2 O2 + 2 NADH -> Chromite + 2 Hydrogen peroxide + Superoxide anion + 2 NAD+ | cytosol | - | PP_4138 | -
Chromite transport out via proton antiport  cytoplasm to periplasm | Chromite [cytosol] + H+ [periplasm] -> Chromite [periplasm] + H+ [cytosol] | several | - | PP_2556 | -
Chromate reductase | Chromate + 2 H+ + 2 O2 + 2 NADPH -> Chromite + 2 Hydrogen peroxide + Superoxide anion + 2 NADP+ | cytosol | - | PP_4138 | -
Copper  Cu2  transport out via proton antiport  periplasm | Copper [cytosol] + H+ [periplasm] + Potassium [periplasm] -> Copper [periplasm] + H+ [cytosol] + Potassium [cytosol] | several | - | PP_0026 | -
Lead  Pb2  ABC transporter  efflux  periplasm | ATP [cytosol] + H2O [cytosol] + Pb2 [cytosol] -> ADP [cytosol] + H+ [cytosol] + Pb2 [periplasm] + Phosphate [cytosol] | several | - | PP_5139 | -
Lead  Pb2  transport out via proton antiport  periplasmexternal | H+ [periplasm] + Pb2 [periplasm] -> H+ [cytosol] + Pb2 [extracellular space] | several | - | PP_0043 and PP_0044 and PP_0045 | -
Lead  Pb2  transport out via proton antiport  cytosolexternal | H+ [periplasm] + Pb2 [cytosol] -> H+ [cytosol] + Pb2 [extracellular space] | several | - | PP_0043 and PP_0044 and PP_0045 | -
Antimonite transporter via proton antiport  periplasm | H+ [periplasm] + Antimonite [cytosol] -> H+ [cytosol] + Antimonite [periplasm] | several | - | PP_2717 or PP_1929 | -
Zinc  Zn2  transport out via proton antiport  cytosolexternal | H+ [periplasm] + Zinc [cytosol] -> H+ [cytosol] + Zinc [extracellular space] | several | - | (PP_0043 and PP_0044 and PP_0045) or (PP_2410 and PP_2409 and PP_2408) | -
Zinc  Zn2  transport out via proton antiport  periplasmexternal | H+ [periplasm] + Zinc [periplasm] -> H+ [cytosol] + Zinc [extracellular space] | several | - | (PP_0043 and PP_0044 and PP_0045) or (PP_2410 and PP_2409 and PP_2408) | -